One subsystem of Path2Models BMID000000140591, a genome-scale metabolic model of Liberibacter solanacearum (strain CLso-ZC1): 49 reactions and 53 genes.
The model assigns no subsystems; reactions are grouped by the KEGG pathway of their KEGG reaction, so a group may be only a fragment of its pathway. Arrows are two-way because the pipeline did not curate directions.

1. ATP:UMP phosphotransferase, EC 2.7.4.14, 2.7.4.22, 2.7.4.25, 2.7.4.4
   UDP + ADP <=> ATP + UMP(2-)  (intracellular)
   Genes: pyrH or cmk or MetaCyc_GHHM_250_MONOMER or MetaCyc_GHHM_359_MONOMER

2. Uridine 5'-monophosphate phosphohydrolase, EC 3.1.3.1, 3.1.3.2, 3.1.3.25, 3.1.3.31, 3.1.3.5, 3.1.4.16
   H2O + UMP(2-) <=> uridine + phosphate  (intracellular)
   Genes: surE

3. ATP:uridine 5'-phosphotransferase, EC 2.7.1.48
   H(+) + ADP + UMP(2-) <=> uridine + ATP  (intracellular)

4. Cytidine aminohydrolase, EC 3.5.4.5
   H(+) + H2O + cytidine <=> NH4(+) + uridine  (intracellular)

5. CTP aminohydrolase, EC 3.5.4.13
   H(+) + H2O + CTP(3-) <=> UTP (3-) + NH4(+)  (intracellular)
   Genes: CKC_RS01520

6. UTP:ammonia ligase (ADP-forming), EC 6.3.4.2
   2 H(+) + CTP(3-) + ADP + phosphate <=> UTP (3-) + NH4(+) + ATP  (intracellular)
   Genes: CKC_RS04180

7. dCTP aminohydrolase, EC 3.5.4.13, 3.5.4.14
   H(+) + H2O + dCTP(3-) <=> NH4(+) + dUTP(3-)  (intracellular)
   Genes: CKC_RS01520 or MetaCyc_GHHM_326_MONOMER

8. dUTP nucleotidohydrolase, EC 3.6.1.19, 3.6.1.23
   H2O + dUTP(3-) <=> H(+) + diphosphate(3-) + dUMP  (intracellular)
   Genes: dut or CKC_RS00390 or MetaCyc_GHHM_888_MONOMER

9. ATP:dUMP phosphotransferase, EC 2.7.4.14, 2.7.4.22, 2.7.4.25, 2.7.4.4, 2.7.4.9, 2.7.4.-
   dUDP + ADP <=> dUMP + ATP  (intracellular)
   Genes: tmk

10. 5,10-Methylenetetrahydrofolate:dUMP C-methyltransferase, EC 2.1.1.45
   (6R)-5,10-methylenetetrahydrofolate + dUMP <=> dTMP + dihydrofolate(2-)  (intracellular)
   Genes: CKC_RS03625 or MetaCyc_GHHM_786_MONOMER

11. ATP:dTMP phosphotransferase, EC 2.7.4.12, 2.7.4.9
   dTDP + ADP <=> dTMP + ATP  (intracellular)
   Genes: tmk or MetaCyc_GHHM_620_MONOMER

12. Thymidylate 5'-phosphohydrolase, EC 3.1.3.35, 3.1.3.5
   H2O + dTMP <=> thymidine + phosphate  (intracellular)
   Genes: surE

13. ATP:thymidine 5'-phosphotransferase, EC 2.7.1.21
   H(+) + dTMP + ADP <=> ATP + thymidine  (intracellular)

14. thymidine:phosphate deoxy-alpha-D-ribosyltransferase, EC 2.4.2.2, 2.4.2.4
   thymidine + phosphate <=> thymine + 2-deoxy-alpha-D-ribose 1-phosphate(2-)  (intracellular)

15. Orotidine-5'-phosphate:diphosphate phospho-alpha-D-ribosyl-transferase, EC 2.4.2.10
   orotate + 5-phosphoribosyl diphosphate <=> diphosphate(3-) + orotidine 5'-phosphate(3-)  (intracellular)
   Genes: CKC_RS03700 or MetaCyc_GHHM_801_MONOMER

16. orotidine-5'-phosphate carboxy-lyase (UMP-forming), EC 4.1.1.23
   H(+) + orotidine 5'-phosphate(3-) <=> CO(2) + UMP(2-)  (intracellular)
   Genes: pyrF or MetaCyc_GHHM_364_MONOMER

17. Uridine triphosphate pyrophosphohydrolase, EC 3.1.3.31, 3.1.4.1, 3.6.1.19, 3.6.1.23, 3.6.1.8, 3.6.1.9
   H(+) + diphosphate(3-) + UMP(2-) <=> UTP (3-) + H2O  (intracellular)
   Genes: CKC_RS00390

18. UTP:RNA uridylyltransferase, EC 2.7.7.48, 2.7.7.52, 2.7.7.6
   diphosphate(3-) + A 3'-phosphopolynucleotide <=> UTP (3-) + A 3'-phosphopolynucleotide  (intracellular)
   Genes: rpoZ or rpoC or rpoB or CKC_RS05075

19. polyribonucleotide:phosphate uridylyltransferase, EC 2.7.7.8
   UDP + A 3'-phosphopolynucleotide <=> A 3'-phosphopolynucleotide + phosphate  (intracellular)
   Genes: pnp

20. CTP:RNA cytidylyltransferase (DNA-directed), EC 2.7.7.48, 2.7.7.6
   A 3'-phosphopolynucleotide + CTP(3-) <=> diphosphate(3-) + A 3'-phosphopolynucleotide  (intracellular)
   Genes: rpoZ or rpoC or rpoB or CKC_RS05075

21. polyribonucleotide:phosphate cytidylyltransferase, EC 2.7.7.8
   CDP + A 3'-phosphopolynucleotide <=> A 3'-phosphopolynucleotide + phosphate  (intracellular)
   Genes: pnp

22. Deoxycytidine triphosphate:DNA deoxynucleotidyltransferase (DNA-directed), EC 2.7.7.7
   diphosphate(3-) + DNA <=> dCTP(3-) + DNA  (intracellular)
   Genes: CKC_RS01100 or CKC_RS06255 or dnaQ or dnaN or CKC_RS02200 or CKC_RS02895 or dnaE or polA

23. ATP:dCDP phosphotransferase, EC 2.7.4.6
   H(+) + ATP + dCDP <=> dCTP(3-) + ADP  (intracellular)
   Genes: ndk or MetaCyc_GHHM_469_MONOMER

24. deoxythymidine triphosphate:DNA deoxynucleotidyltransferase (DNA-directed), EC 2.7.7.7
   diphosphate(3-) + DNA <=> dTTP(3-) + DNA  (intracellular)
   Genes: CKC_RS01100 or CKC_RS06255 or dnaQ or dnaN or CKC_RS02200 or CKC_RS02895 or dnaE or polA

25. ATP:dTDP phosphotransferase, EC 2.7.4.6
   H(+) + dTDP + ATP <=> dTTP(3-) + ADP  (intracellular)
   Genes: ndk or MetaCyc_GHHM_469_MONOMER

26. UMP:diphosphate phospho-alpha-D-ribosyltransferase, EC 2.4.2.9
   uracil + 5-phosphoribosyl diphosphate <=> diphosphate(3-) + UMP(2-)  (intracellular)

27. GTP:uridine 5'-phosphotransferase, EC 2.7.1.48
   H(+) + uridine + GTP <=> H(+) + GDP(2-) + UMP(2-)  (intracellular)

28. GTP:cytidine 5'-phosphotransferase, EC 2.7.1.-, 2.7.1.48
   H(+) + cytidine + GTP <=> H(+) + GDP(2-) + CMP  (intracellular)

29. ATP:UDP phosphotransferase, EC 2.7.4.6
   H(+) + UDP + ATP <=> UTP (3-) + ADP  (intracellular)
   Genes: ndk or MetaCyc_GHHM_469_MONOMER

30. UTP:L-glutamine amido-ligase (ADP-forming), EC 6.3.4.2
   2 H(+) + CTP(3-) + ADP + L-glutamate + phosphate <=> UTP (3-) + H2O + ATP + L-glutamine zwitterion  (intracellular)
   Genes: CKC_RS04180 or MetaCyc_GHHM_906_MONOMER

31. hydrogen-carbonate:L-glutamine amido-ligase (ADP-forming, carbamate-phosphorylating), EC 6.3.5.5
   H2O + 2 ATP + L-glutamine zwitterion + bicarbonate <=> 2 H(+) + carbamoyl phosphate(2-) + 2 ADP + L-glutamate + phosphate  (intracellular)
   Genes: carB or carA or MetaCyc_GHHM_377_MONOMER or MetaCyc_GHHM_401_MONOMER

32. carbamoyl-phosphate:L-aspartate carbamoyltransferase, EC 2.1.3.2
   H(+) + N-carbamoyl-L-aspartate(2-) + phosphate <=> carbamoyl phosphate(2-) + L-aspartate(1-)  (intracellular)
   Genes: CKC_RS02580 or MetaCyc_GHHM_549_MONOMER

33. ATP:dUDP phosphotransferase, EC 2.7.4.6
   H(+) + ATP + dUDP <=> dUTP(3-) + ADP  (intracellular)
   Genes: ndk or MetaCyc_GHHM_469_MONOMER

34. Cytosine aminohydrolase, EC 3.5.4.1
   H(+) + H2O + cytosine <=> NH4(+) + uracil  (intracellular)

35. Uridine:phosphate alpha-D-ribosyltransferase, EC 2.4.2.2, 2.4.2.3
   uridine + phosphate <=> uracil + alpha-D-ribose 1-phosphate(2-)  (intracellular)

36. (S)-dihydroorotate:fumarate oxidoreductase, EC 1.3.98.1
   orotate + succinate(2-) <=> (S)-dihydroorotate + fumarate(2-)  (intracellular)
   Genes: CKC_RS01790 or MetaCyc_GHHM_383_MONOMER

37. (S)-dihydroorotate amidohydrolase, EC 3.5.2.3
   H2O + (S)-dihydroorotate <=> H(+) + N-carbamoyl-L-aspartate(2-)  (intracellular)
   Genes: CKC_RS02575 or pyrC or MetaCyc_GHHM_548_MONOMER or MetaCyc_GHHM_800_MONOMER

38. (S)-dihydroorotate:quinone oxidoreductase, EC 1.3.5.2
   orotate + a quinol <=> a quinone + (S)-dihydroorotate  (intracellular)
   Genes: CKC_RS01790

39. (S)-dihydroorotate:NAD+ oxidoreductase, EC 1.3.1.14, 1.3.3.2, 1.3.99.11
   H(+) + NADH(2-) + orotate <=> (S)-dihydroorotate + NAD(+)  (intracellular)
   Genes: CKC_RS01790 or MetaCyc_GHHM_383_MONOMER

40. ATP:CDP phosphotransferase, EC 2.7.4.3, 2.7.4.6
   H(+) + CDP + ATP <=> CTP(3-) + ADP  (intracellular)
   Genes: ndk or MetaCyc_GHHM_469_MONOMER

41. ATP:CMP phosphotransferase, EC 2.7.4.14, 2.7.4.25, 2.7.4.3
   CDP + ADP <=> ATP + CMP  (intracellular)
   Genes: cmk or MetaCyc_GHHM_359_MONOMER

42. Cytidine-5'-monophosphate phosphohydrolase, EC 3.1.3.1, 3.1.3.2, 3.1.3.5
   H2O + CMP <=> cytidine + phosphate  (intracellular)
   Genes: surE

43. ATP:cytidine 5'-phosphotransferase, EC 2.7.1.-, 2.7.1.48, 2.7.1.76
   H(+) + CMP + ADP <=> ATP + cytidine  (intracellular)

44. 2'-Deoxyuridine 5'-diphosphate:oxidized-thioredoxin 2'-oxidoreductase, EC 1.17.4.1
   thioredoxin + UDP <=> thioredoxin disulfide + H2O + dUDP  (intracellular)
   Genes: CKC_RS02705 or CKC_RS02740 or MetaCyc_GHHM_575_MONOMER

45. NADPH:oxidized-thioredoxin oxidoreductase, EC 1.6.4.5, 1.8.1.9
   H(+) + thioredoxin disulfide + NADPH <=> thioredoxin + NADP(+)  (intracellular)
   Genes: trxB or MetaCyc_GHHM_1146_MONOMER

46. 2'-Deoxycytidine diphosphate:oxidized-thioredoxin 2'-oxidoreductase, EC 1.17.4.1
   thioredoxin + CDP <=> thioredoxin disulfide + H2O + dCDP  (intracellular)
   Genes: CKC_RS02705 or CKC_RS02740 or MetaCyc_GHHM_585_MONOMER

47. ATP:dCMP phosphotransferase, EC 2.7.4.14, 2.7.4.25, 2.7.4.-
   dCDP + ADP <=> dCMP(2-) + ATP  (intracellular)
   Genes: cmk or MetaCyc_GHHM_359_MONOMER

48. 2'-Deoxycytidine 5'-monophosphate phosphohydrolase, EC 3.1.3.-, 3.1.3.5
   H2O + dCMP(2-) <=> 2'-deoxycytidine + phosphate  (intracellular)
   Genes: surE

49. dCDP nucleotidohydrolase, EC 3.6.1.12, 3.6.1.15, 3.6.1.19, 3.6.1.6, 3.6.1.9
   H2O + dCDP <=> H(+) + dCMP(2-) + phosphate  (intracellular)
   Genes: cmk

Genes: CKC_RS02705, CKC_RS02740, MetaCyc_GHHM_575_MONOMER, pyrH, cmk, MetaCyc_GHHM_250_MONOMER, MetaCyc_GHHM_359_MONOMER, carB, carA, MetaCyc_GHHM_377_MONOMER, MetaCyc_GHHM_401_MONOMER, CKC_RS02580, MetaCyc_GHHM_549_MONOMER, CKC_RS02575, pyrC, MetaCyc_GHHM_548_MONOMER, MetaCyc_GHHM_800_MONOMER, CKC_RS01790, MetaCyc_GHHM_383_MONOMER, CKC_RS03700, MetaCyc_GHHM_801_MONOMER, pnp, rpoZ, rpoC, rpoB, CKC_RS05075, ndk, MetaCyc_GHHM_469_MONOMER, CKC_RS01520, CKC_RS04180, MetaCyc_GHHM_906_MONOMER, surE, trxB, MetaCyc_GHHM_1146_MONOMER, MetaCyc_GHHM_585_MONOMER, MetaCyc_GHHM_326_MONOMER, CKC_RS01100, CKC_RS06255, dnaQ, dnaN, CKC_RS02200, CKC_RS02895, dnaE, polA, dut, CKC_RS00390, MetaCyc_GHHM_888_MONOMER, tmk, CKC_RS03625, MetaCyc_GHHM_786_MONOMER, MetaCyc_GHHM_620_MONOMER, pyrF, MetaCyc_GHHM_364_MONOMER

Subsystem: Pyrimidine metabolism